One subsystem of Model Exported from COBRA Toolbox (emilpaulitz/PCM), a genome-scale metabolic model of an organism or community that the file does not name: 5 reactions and 4 genes.

- Adenosine 5-triphosphate + Glutamate + Ammonia -> Adenosine 5-diphosphate + Orthophosphate + Glutamine + H+, proton in the chloroplast. Gln synthetase (EC 6.3.1.2), encoded by ATws_4_5G35650.
- alpha-Ketoglutarate, 2-Oxoglutarate + Glutamine + 2 H+, proton + 2 Reduced ferredoxin -> 2 Glutamate + 2 Oxidized ferredoxin in the chloroplast. L-glutamate:ferredoxin oxidoreductase (transaminating) (EC 1.4.7.1), encoded by ATws_4_2G39800.
- alpha-Ketoglutarate, 2-Oxoglutarate + Glutamine + 2 H+, proton + 2 Reduced ferredoxin -> 2 Glutamate + 2 Oxidized ferredoxin in the chloroplast. L-glutamate:ferredoxin oxidoreductase (transaminating) (EC 1.4.7.1), encoded by ATws_4_5G13010.
- alpha-Ketoglutarate, 2-Oxoglutarate + Glutamine + 2 H+, proton + 2 Reduced ferredoxin -> 2 Glutamate + 2 Oxidized ferredoxin in the chloroplast. L-glutamate:ferredoxin oxidoreductase (transaminating) (EC 1.4.7.1), encoded by ATws_4_5G52030.
- NADH + alpha-Ketoglutarate, 2-Oxoglutarate + Glutamine + H+, proton -> 2 Glutamate + NAD+ in the chloroplast. L-glutamate:NAD+ oxidoreductase (transaminating) (EC 1.4.1.14), encoded by ATws_4_5G52030.

Subsystem: MetaCyc:Inorganic Nitrogen Assimilation